Diterpenoid biosynthesis in Arabidopsis thaliana
Subsystem of Model Exported from COBRA Toolbox (emilpaulitz/PCM), a genome-scale metabolic model of Arabidopsis thaliana. It holds 6 reactions and 6 genes.

1. 9alpha-copalyl-diphosphate lyase (decyclizing), EC 5.5.1.14
   3 H+, proton + Geranylgeranyl_diphosphate => 9alpha-Copalyl diphosphate  (chloroplast)
   Genes: Os04g0178300
   Note: Imported from aragem model, gpr from Uniprot

2. 9alpha-copalyl-diphosphate diphosphate-lyase (9beta-pimara-7,15-diene-forming), EC 4.2.3.35
   9alpha-Copalyl diphosphate => Diphosphate, Pyrophosphate + 3 H+, proton + 9beta-Pimara-7,15-diene  (chloroplast)
   Genes: Os04g0179700
   Note: Imported from aragem model, gpr from Uniprot

3. ent-copalyl-diphosphate lyase, EC 5.5.1.13
   3 H+, proton + Geranylgeranyl_diphosphate => ent-Copalyl diphosphate  (chloroplast)
   Genes: GA1
   Note: Imported from aragem model, gpr from Uniprot

4. ent-copalyl-diphosphate diphosphate-lyase [ent-sandaracopimara-8(14),15-diene-forming], EC 4.2.3.29
   ent-Copalyl diphosphate => Diphosphate, Pyrophosphate + 3 H+, proton + (+)-Sandaracopimaradiene  (chloroplast)
   Genes: Os12g0491800
   Note: Imported from aragem model, gpr from Uniprot

5. ent-copalyl-diphosphate diphosphate-lyase (cyclizing, ent-isokaurene-forming), EC 4.2.3.103
   ent-Copalyl diphosphate => Diphosphate, Pyrophosphate + 3 H+, proton + ent-Isokaurene  (chloroplast)
   Genes: Pp1s130_5V6.1
   Note: Imported from aragem model, gpr from Uniprot

6. ent-copalyl-diphosphate diphosphate-lyase, EC 4.2.3.19
   ent-Copalyl diphosphate => Diphosphate, Pyrophosphate + 3 H+, proton + ent-Kaurene  (chloroplast)
   Genes: GA2
   Note: Imported from aragem model, gpr from Uniprot